NT5008 (franciscozorrilla/melanie_screen_GEMs): Glycine and Serine Metabolism
Organism: an organism or community that the file does not name
7 reactions and 9 genes.
The model file names no subsystems; reactions are grouped by the subsystem or pathway that their identifiers have in BiGG, VMH, KEGG or MetaCyc, so a group may be only a fragment of its pathway.

1. Glycerate kinase, EC 2.7.1.31
   ATP + (R)-Glycerate => D-Glycerate 2-phosphate + ADP + H+  (cytosol)
   Genes: NZ_AAXG02000047_1_68

2. Phosphoglycerate dehydrogenase, EC 1.1.1.95
   3-Phospho-D-glycerate + NAD+ => 3-Phosphohydroxypyruvate + H+ + NADH  (cytosol)
   Genes: NZ_AAXG02000019_1_23

3. Phosphoserine transaminase, EC 2.6.1.52
   3-Phosphohydroxypyruvate + L-Glutamate => 2-Oxoglutarate + O-Phospho-L-serine  (cytosol)
   Genes: NZ_AAXG02000019_1_22

4. Phosphoserine phosphatase (L-serine), EC 3.1.3.3
   H2O + O-Phospho-L-serine => Phosphate + L-Serine  (cytosol)
   Genes: NZ_AAXG02000032_1_277 or NZ_AAXG02000057_1_18

5. Glycine hydroxymethyltransferase, reversible, EC 2.1.2.1
   L-Serine + 5,6,7,8-Tetrahydrofolate <=> Glycine + H2O + 5,10-Methylenetetrahydrofolate  (cytosol)
   Genes: NZ_AAXG02000012_1_203

6. Glycine C-acetyltransferase, EC 2.3.1.37
   Acetyl-CoA + Glycine <=> L-2-Amino-3-oxobutanoate + CoA  (cytosol)

7. L-serine deaminase, EC 4.3.1.19
   L-Serine => Ammonium + Pyruvate  (cytosol)
   Genes: NZ_AAXG02000001_1_125 or (NZ_AAXG02000047_1_20 and NZ_AAXG02000047_1_21)

Genes: NZ_AAXG02000012_1_203, NZ_AAXG02000047_1_68, NZ_AAXG02000019_1_23, NZ_AAXG02000019_1_22, NZ_AAXG02000032_1_277, NZ_AAXG02000057_1_18, NZ_AAXG02000001_1_125, NZ_AAXG02000047_1_20, NZ_AAXG02000047_1_21